39482.0 (lanl/friendlyNets): Reactions with no subsystem (part 2 of 2)
Organism: Faecalicatena contorta
290 reactions and 234 genes.

145. Lactose galactohydrolase (rxn00816_c0), EC 3.2.1.108, 3.2.1.23
   LACT + H2O <=> D-Glucose + Galactose  (cytosol)
   Genes: WP_055150838.1 or WP_055154669.1 or WP_055154883.1 or WP_055155305.1 or WP_055150662.1 or WP_055154972.1 or WP_050639290.1 or WP_055150031.1 or WP_055153814.1 or WP_055150619.1 or WP_055153832.1 or WP_055154336.1

146. Maltodextrin glucosidase (maltotetraose) (rxn08933_c0)
   H2O + Maltotetraose <=> D-Glucose + Amylotriose  (cytosol)
   Genes: WP_055153733.1 or WP_055149836.1 or WP_055153735.1

147. Maltodextrin glucosidase (maltoheptaose) (rxn08936_c0)
   Maltoheptaose + H2O <=> D-Glucose + Maltohexaose  (cytosol)
   Genes: WP_055153733.1 or WP_055149836.1 or WP_055153735.1

148. Amylomaltase (maltohexaose) (rxn08129_c0), EC 2.4.1.25
   Maltose + Maltohexaose <=> D-Glucose + Maltoheptaose  (cytosol)
   Genes: WP_050639556.1

149. Maltodextrin phosphorylase (maltohexaose) (rxn08942_c0)
   Phosphate + Maltohexaose <=> Glucose-1-phosphate + Maltopentaose  (cytosol)
   Genes: WP_050639553.1 or WP_055154430.1

150. Maltodextrin phosphorylase (maltopentaose) (rxn08941_c0)
   Maltopentaose + Phosphate <=> Glucose-1-phosphate + Maltotetraose  (cytosol)
   Genes: WP_050639553.1 or WP_055154430.1

151. 1,4-alpha-glucan-branching enzyme (rxn05740_c0)
   Phosphate + Glycogen <=> Glucose-1-phosphate + glycogen(n-1)  (cytosol)
   Genes: WP_050639553.1 or WP_055154430.1

152. glycogen synthase (ADPGlc) (rxn08615_c0), EC 2.4.1.21
   glycogen(n-1) + ADPglucose <=> Glycogen + ADP  (cytosol)
   Genes: WP_050642396.1

153. CDP-diacylglycerol synthetase (n-C14:1) (rxn08308_c0), EC 2.7.7.41
   1,2-ditetradec-7-enoyl-sn-glycerol 3-phosphate + CTP => CDP-1,2-ditetradec-7-enoylglycerol + PPi + H+  (cytosol)
   Genes: WP_050638663.1

154. O3-acetyl-L-serine:thiosulfate 2-amino-2-carboxyethyltransferase (reducing, L-cysteine-forming) (rxn05733_c0), EC 2.5.1.47, 2.5.1.49
   H2S2O3 + O-Acetyl-L-serine + trdrd => Acetate + Sulfite + L-Cysteine + H+ + trdox  (cytosol)
   Genes: WP_055155292.1

155. 13-methyl-3-oxo-tetra-decanoyl-ACP:NADP+ oxidoreductase (rxn05401_c0), EC 1.1.1.0
   13-methyl-3-oxo-tetra-decanoyl-ACP + NADPH + H+ <=> 13-methyl-3-hydroxy-tetra-decanoyl-ACP + NADP  (cytosol)
   Genes: WP_055153117.1

156. 13-methyl-3-hydroxy-tetra-decanoyl-ACP hydro-lyase (rxn05402_c0), EC 4.2.1.0
   13-methyl-3-hydroxy-tetra-decanoyl-ACP <=> 13-methyl-trans-tetra-dec-2-enoyl-ACP + H2O  (cytosol)
   Genes: WP_050641841.1

157. anteisoheptadecanoyl-UDP-glucosyltransferase (monoglucosyl) (rxn10284_c0)
   1,2-Dianteisoheptadecanoyl-sn-glycerol + UDP-glucose <=> Monoglucosyl-1,2 dianteisoheptadecanoylglycerol + UDP  (cytosol)
   Genes: WP_055154589.1

158. anteisoheptadecanoyl-UDP-glucosyltransferase (diglucosyl) (rxn10275_c0)
   UDP-glucose + Monoglucosyl-1,2 dianteisoheptadecanoylglycerol <=> Diglucosyl-1,2 dianteisoheptadecanoylglycerol + UDP  (cytosol)
   Genes: WP_055154589.1

159. anteisoheptadecanoyl-lipoteichoic acid synthesis (n=24), linked, unsubstituted (rxn10293_c0), EC 2.7.8.12
   24 CDPglycerol + Diglucosyl-1,2 dianteisoheptadecanoylglycerol <=> Anteisoheptadecanoyllipoteichoic acid (n=24), linked, unsubstituted + 24 CMP + 24 H+  (cytosol)
   Genes: WP_055150964.1

160. 8-methyl-3-oxo-nonanoyl-ACP:NADP+ oxidoreductase (rxn05418_c0), EC 1.1.1.0
   8-methyl-3-oxo-nonanoyl-ACP + NADPH + H+ <=> 8-methyl-3-hydroxy-nonanoyl-ACP + NADP  (cytosol)
   Genes: WP_055153117.1

161. NAD kinase (dTTP) (rxn10060_c0), EC 2.7.1.23
   TTP + NAD => dTDP + NADP + H+  (cytosol)
   Genes: MWG26_RS10675 [WP_025657575.1]

162. methionyl aminopeptidase (rxn12638_c0)
   gly-pro-L + H2O => L-Proline + Glycine  (cytosol)
   Genes: WP_050639021.1 or WP_055152524.1

163. FACOAL150(anteiso) (rxn05248_c0), EC 6.2.1.3
   fa4 + ATP + CoA => PPi + AMP + fa4coa  (cytosol)
   Genes: WP_055154622.1 or WP_173020107.1 or WP_055153579.1

164. isotetradecanoyl-phosphatidate cytidylyltransferase (rxn10222_c0), EC 2.7.7.41
   1,2-diisotetradecanoyl-sn-glycerol 3-phosphate + CTP => PPi + H+ + CDP-1,2-diisotetradecanoylglycerol  (cytosol)
   Genes: WP_050638663.1

165. lactate oxidation (rxn08792_c0), EC 1.1.2.3
   L-Lactate + Ubiquinone-8 => Pyruvate + Ubiquinol-8  (cytosol)
   Genes: WP_050642139.1 or WP_050642438.1

166. 4-methyl-3-oxo-pentanoyl-ACP:NADP+ oxidoreductase (rxn05410_c0), EC 1.1.1.0
   4-methyl-3-oxo-pentanoyl-ACP + NADPH + H+ <=> 4-methyl-3-hydroxy-pentanoyl-ACP + NADP  (cytosol)
   Genes: WP_055153117.1

167. 10-methyl-3-oxo-undecanoyl-ACP:NADP+ oxidoreductase (rxn05422_c0), EC 1.1.1.0
   10-methyl-3-oxo-undecanoyl-ACP + NADPH + H+ <=> 10-methyl-3-hydroxy-undecanoyl-ACP + NADP  (cytosol)
   Genes: WP_055153117.1

168. 5-methyl-3-oxo-hexanoyl-ACP:NADP+ oxidoreductase (rxn05385_c0), EC 1.1.1.0
   5-methyl-3-oxo-hexanoyl-ACP + NADPH + H+ <=> 5-methyl-3-hydroxy-hexanoyl-ACP + NADP  (cytosol)
   Genes: WP_055153117.1

169. Undecaprenyl-diphospho-N-acetylmuramoyl-(N-acetylglucosamine)- (rxn03406_c0), EC 6.3.1.2
   Undecaprenyl-diphospho-N-acetylmuramoyl-(N-acetylglucosamine)-L-alanyl-D-glutamyl-L-lysyl-D-alanyl-D-alanine + ATP + NH3 => Undecaprenyl-diphospho-N-acetylmuramoyl-(N-acetylglucosamine)-L-alanyl-D-glutaminyl-L-lysyl-D-alanyl-D-alanine + ADP + Phosphate + H+  (cytosol)
   Genes: WP_050641673.1 or WP_050638714.1

170. guanylate kinase (GMP:dATP) (rxn09562_c0)
   H+ + dATP + GMP <=> GDP + dADP  (cytosol)
   Genes: WP_050642457.1

171. Isomaltose 6-alpha-D-glucanohydrolase (rxn01259_c0), EC 3.2.1.10
   Brachiose + H2O => 2 D-Glucose  (cytosol)
   Genes: WP_055153733.1 or WP_055149836.1 or WP_055153735.1

172. RNA transcription (rxn13784_c0)
   => RNA transcription  (cytosol)
   Genes: (WP_050641952.1 or WP_055152536.1) and WP_055152924.1 and WP_050642484.1 and (WP_055153091.1 or rpoD [WP_025657366.1]) and WP_050640713.1 and MWG26_RS03505 [WP_025654685.1] and (WP_050641952.1 or WP_055152536.1) and WP_055151194.1

173. isotetradecanoyl-UDP-glucosyltransferase (monoglucosyl) (rxn10285_c0)
   1,2-Diisotetradecanoyl-sn-glycerol + UDP-glucose <=> Monoglucosyl-1,2 diisotetradecanoylglycerol + UDP  (cytosol)
   Genes: WP_055154589.1

174. isotetradecanoyl-UDP-glucosyltransferase (diglucosyl) (rxn10276_c0)
   UDP-glucose + Monoglucosyl-1,2 diisotetradecanoylglycerol <=> UDP + Diglucosyl-1,2 diisotetradecanoylglycerol  (cytosol)
   Genes: WP_055154589.1

175. isotetradecanoyl-lipoteichoic acid synthesis (n=24), linked, unsubstituted (rxn10294_c0), EC 2.7.8.12
   Diglucosyl-1,2 diisotetradecanoylglycerol + 24 CDPglycerol <=> Isotetradecanoyllipoteichoic acid (n=24), linked, unsubstituted + 24 CMP + 24 H+  (cytosol)
   Genes: WP_055150964.1

176. isotetradecanoyl-lipoteichoic acid synthesis (n=24), linked, glucose substituted (rxn10303_c0), EC 2.4.1.52
   24 UDP-glucose + Isotetradecanoyllipoteichoic acid (n=24), linked, unsubstituted <=> Isotetradecanoyllipoteichoic acid (n=24), linked, glucose substituted + 24 UDP  (cytosol)
   Genes: WP_055153138.1

177. murein D,D-carboxypeptidase (murein5p4p) (periplasm) (rxn08893_c0), EC 3.4.16.4
   two linked disacharide pentapeptide and tetrapeptide murein units (uncrosslinked, middle of chain) + H2O <=> D-Alanine + two linked disacharide tetrapeptide murein units (uncrosslinked, middle of chain)  (cytosol)
   Genes: WP_161793102.1 or WP_055155220.1 or WP_050639483.1 or WP_055152903.1 or WP_055155259.1 or WP_055155004.1 or WP_242857511.1 or WP_055154440.1

178. murein D,D-carboxypeptidase (murein5px4p) (periplasm) (rxn08890_c0), EC 3.4.16.4
   two disacharide linked murein units, pentapeptide crosslinked tetrapeptide (A2pm->D-ala) (middle of chain) + H2O <=> D-Alanine + two disacharide linked murein units, tetrapeptide corsslinked tetrapeptide (A2pm->D-ala) (middle of chain)  (cytosol)
   Genes: WP_161793102.1 or WP_055155220.1 or WP_050639483.1 or WP_055152903.1 or WP_055155259.1 or WP_055155004.1 or WP_242857511.1 or WP_055154440.1

179. D-alanine-poly(phosphoribitol) ligase (rxn10191_c0), EC 6.1.1.13
   45 ATP + 45 D-Alanine + Prenol-45n teichoic acid => 45 PPi + 45 AMP + 90 H+ + Prenol-45n teichoic acid-alanine substituted  (cytosol)

180. stearoyl-lipoteichoic acid synthesis (n=24), unlinked, D-alanine substituted (rxn10318_c0)
   24 ATP + 24 D-Alanine + Stearoyllipoteichoic acid (n=24), linked, unsubstituted => 24 PPi + 24 AMP + 48 H+ + Stearoyllipoteichoic acid (n=24), linked, D-alanine substituted  (cytosol)

181. murein D,D-endopeptidase (murein4px4p) (periplasm) (rxn08895_c0)
   two disacharide linked murein units, tetrapeptide corsslinked tetrapeptide (A2pm->D-ala) (middle of chain) + H2O <=> two linked disacharide tetrapeptide murein units (uncrosslinked, middle of chain)  (cytosol)
   Genes: WP_161793102.1 or WP_055155220.1 or WP_050639483.1 or WP_055152903.1 or WP_055155259.1 or WP_055155004.1 or WP_242857511.1 or WP_055154440.1

182. 3-hydroxyacyl-[acyl-carrier-protein] dehydratase (n-C18:1) (rxn07980_c0), EC 4.2.1.61
   (R)-3-hydroxy-cis-vacc-11-enoyl-[acyl-carrier protein] <=> trans-3-cis-11-vacceoyl-[acyl-carrier protein] + H2O  (cytosol)
   Genes: WP_050641841.1

183. CDP-diacylglycerol synthetase (n-C12:0) (rxn08306_c0), EC 2.7.7.41
   1,2-didodecanoyl-sn-glycerol 3-phosphate + CTP => CDP-1,2-didodecanoylglycerol + PPi + H+  (cytosol)
   Genes: WP_050638663.1

184. 7-methyl-3-oxo-octanoyl-ACP:NADP+ oxidoreductase (rxn05389_c0), EC 1.1.1.0
   7-methyl-3-oxo-octanoyl-ACP + NADPH + H+ <=> NADP + 7-methyl-3-hydroxy-octanoyl-ACP  (cytosol)
   Genes: WP_055153117.1

185. 7-methyl-3-hydroxy-octanoyl-ACP hydro-lyase (rxn05390_c0), EC 4.2.1.0
   7-methyl-3-hydroxy-octanoyl-ACP <=> 7-methyl-trans-oct-2-enoyl-ACP + H2O  (cytosol)
   Genes: WP_050641841.1

186. Acetyl-CoA:maltose O-acetyltransferase (rxn01133_c0), EC 2.3.1.79
   Acetyl-CoA + Maltose => Acetyl-maltose + CoA  (cytosol)
   Genes: WP_174518397.1

187. aminopeptidase (rxn12643_c0), EC 3.4.13.18
   Ala-Leu + H2O => L-Alanine + L-Leucine  (cytosol)
   Genes: WP_050639021.1 or WP_055152524.1

188. FACOAL170(anteiso) (rxn05251_c0), EC 6.2.1.3
   fa12 + ATP + CoA => fa12coa + PPi + AMP  (cytosol)
   Genes: WP_055154622.1 or WP_173020107.1 or WP_055153579.1

189. Protein biosynthesis (rxn13782_c0)
   => Protein biosynthesis  (cytosol)
   Genes: rplK [WP_025654504.1] or ((WP_050641387.1 or WP_055155376.1) and WP_055153194.1 and WP_055154614.1 and rpsR [WP_025655760.1] and WP_055154823.1 and rplJ [WP_025654513.1] and WP_050641819.1 and rpmA [WP_009004259.1] and rpmD [WP_025654679.1] and rplR [WP_025654677.1] and WP_050638717.1 and rpsU [WP_004054229.1] and MWG26_RS03430 [WP_025654674.1] and rplT [WP_025657355.1] and (WP_050642127.1 or WP_055153012.1) and rpsM [WP_025654683.1] and rpsI [WP_025656163.1] and (WP_055150804.1 or WP_055154596.1) and rplP [WP_025654668.1] and rpmF [WP_004068723.1] and rpmI [WP_009004123.1] and rpsS [WP_025654665.1] and rpsJ [WP_004607300.1] and WP_055150797.1 and rplM [WP_025656162.1] and rplC [WP_025654661.1] and WP_050640071.1 and WP_050640396.1 and WP_050638960.1 and rplN [WP_025654671.1] and WP_055150794.1 and rpmH [WP_025653883.1] and WP_050640718.1 and WP_050641795.1 and rplW [WP_025654663.1] and gatC [WP_025655023.1] and rplE [WP_025654673.1] and WP_055154431.1 and rplO [WP_009001876.1] and rplS [WP_025656905.1] and rplD [WP_025654662.1] and WP_174518422.1 and rpmG [WP_009001657.1] and WP_055151175.1 and WP_050641818.1 and WP_055150686.1 and rpsT [WP_025657602.1] and rpsQ [WP_025654670.1] and rpsP [WP_009003357.1] and rplA [WP_025654505.1] and rplF [WP_025654676.1] and WP_050639055.1 and rpsH [WP_025654675.1] and WP_055152614.1 and rpmJ [WP_003497809.1] and rpsG [WP_025654560.1] and WP_055150333.1 and rpsO [WP_025657590.1] and rpsE [WP_025654678.1] and MWG26_RS03510 [WP_025654686.1] and rpsD [WP_025654684.1] and WP_055154581.1 and rpmE [WP_025657260.1] and WP_009320597.1 and rpsL [WP_009001705.1] and WP_050639772.1 and rpsK [WP_009001882.1] and rplV [WP_025654666.1] and WP_055152850.1 and rpmC [WP_025654669.1] and WP_050642309.1 and WP_050641817.1) or rplL [WP_025654514.1] or WP_242857547.1

190. 14-methyl-3-oxo-pentadecanoyl-ACP:NADP+ oxidoreductase (rxn05430_c0), EC 1.1.1.0
   14-methyl-3-oxo-pentadecanoyl-ACP + NADPH + H+ <=> 14-methyl-3-hydroxy-pentadecanoyl-ACP + NADP  (cytosol)
   Genes: WP_055153117.1

191. stearoyl-UDP-glucosyltransferase (monoglucosyl) (rxn10282_c0)
   1,2-Diacyl-sn-glycerol dioctadecanoyl + UDP-glucose <=> Monoglucosyl-1,2 distearoylglycerol + UDP  (cytosol)
   Genes: WP_055154589.1

192. stearoyl-UDP-glucosyltransferase (diglucosyl) (rxn10273_c0)
   UDP-glucose + Monoglucosyl-1,2 distearoylglycerol <=> UDP + Diglucosyl-1,2 distearoylglycerol  (cytosol)
   Genes: WP_055154589.1

193. stearoyl-lipoteichoic acid synthesis (n=24), linked, unsubstituted (rxn10291_c0), EC 2.7.8.12
   Diglucosyl-1,2 distearoylglycerol + 24 CDPglycerol <=> Stearoyllipoteichoic acid (n=24), linked, unsubstituted + 24 CMP + 24 H+  (cytosol)
   Genes: WP_055150964.1

194. stearoyl-lipoteichoic acid synthesis (n=24), linked, glucose substituted (rxn10300_c0), EC 2.4.1.52
   24 UDP-glucose + Stearoyllipoteichoic acid (n=24), linked, unsubstituted <=> Stearoyllipoteichoic acid (n=24), linked, glucose substituted + 24 UDP  (cytosol)
   Genes: WP_055153138.1

195. stearoyl-lipoteichoic acid synthesis (n=24), linked, N-acetylglucosamine substituted (rxn10309_c0), EC 2.7.8.-
   24 UDP-N-acetylglucosamine + Stearoyllipoteichoic acid (n=24), linked, unsubstituted => 24 UDP + Stearoyllipoteichoic acid (n=24), linked, N-acetyl-D-glucosamine  (cytosol)

196. polyphosphate kinase (rxn09176_c0), EC 2.7.4.1
   ATP + Phosphate <=> ADP + PPi  (cytosol)
   Genes: WP_050642808.1

197. dTDP-6-deoxy-L-mannose:NADP+ 4-oxidoreductase (rxn03269_c0), EC 1.1.1.133
   GDP-L-rhamnose + NADP <=> GDP-4-oxo-L-rhamnose + NADPH + H+  (cytosol)
   Genes: WP_055154203.1 or WP_050641973.1

198. 6-methyl-3-oxo-octanoyl-ACP:NADP+ oxidoreductase (rxn05364_c0), EC 1.1.1.0
   6-methyl-3-oxo-octanoyl-ACP + NADPH + H+ <=> NADP + 6-methyl-3-hydroxy-octanoyl-ACP  (cytosol)
   Genes: WP_055153117.1

199. 6-methyl-3-hydroxy-octanoyl-ACP hydro-lyase (rxn05365_c0), EC 4.2.1.0
   6-methyl-3-hydroxy-octanoyl-ACP <=> 6-methyl-trans-oct-2-enoyl-ACP + H2O  (cytosol)
   Genes: WP_050641841.1

200. CDP-diacylglycerol synthetase (n-C16:1) (rxn08310_c0), EC 2.7.7.41
   1,2-dihexadec-9-enoyl-sn-glycerol 3-phosphate + CTP => PPi + H+ + CDP-1,2-dihexadec-9-enoylglycerol  (cytosol)
   Genes: WP_050638663.1

201. anteisopentadecanoyl-phosphatidate cytidylyltransferase (rxn10224_c0), EC 2.7.7.41
   1,2-dianteisopentadecanoyl-sn-glycerol 3-phosphate + CTP => PPi + H+ + CDP-1,2-dianteisopentadecanoylglycerol  (cytosol)
   Genes: WP_050638663.1

202. N-Acetyl-D-glucosamine(anhydrous)N-Acetylmuramyl-tripeptide amidase (rxn08073_c0)
   N-Acetyl-D-glucosamine(anhydrous)N-Acetylmuramyl-tripeptide + H2O <=> L-alanine-D-glutamate-meso-2,6-diaminoheptanedioate + N-Acetyl-D-glucosamine(anhydrous)N-Acetylmuramic acid  (cytosol)
   Genes: WP_055154438.1 or WP_055153022.1 or WP_050641891.1

203. anhydrous-N-Acetylmuramyl-tripeptide amidase (rxn08123_c0)
   1,6-anhydrous-N-Acetylmuramyl-tripeptide + H2O <=> L-alanine-D-glutamate-meso-2,6-diaminoheptanedioate + 1,6-anhydrous-N-Acetylmuramate  (cytosol)
   Genes: WP_055154438.1 or WP_055153022.1 or WP_050641891.1

204. 1,6-anhydrous-N-Acetylmuramate kinase (rxn08136_c0)
   1,6-anhydrous-N-Acetylmuramate + H2O + ATP => MurNAc 6-phosphate + ADP  (cytosol)
   Genes: WP_055153875.1

205. anhydrous-N-Acetylmuramyl-tetrapeptide amidase (rxn08124_c0)
   1,6-anhydrous-N-Acetylmuramyl-tetrapeptide + H2O <=> L-alanine-D-glutamate-meso-2,6-diaminoheptanedioate-D-alanine + 1,6-anhydrous-N-Acetylmuramate  (cytosol)
   Genes: WP_055154438.1 or WP_055153022.1 or WP_050641891.1

206. N-Acetyl-D-glucosamine(anhydrous)N-Acetylmuramyl-tetrapeptide amidase (rxn08076_c0)
   N-Acetyl-D-glucosamine(anhydrous)N-Acetylmuramyl-tetrapeptide + H2O <=> L-alanine-D-glutamate-meso-2,6-diaminoheptanedioate-D-alanine + N-Acetyl-D-glucosamine(anhydrous)N-Acetylmuramic acid  (cytosol)
   Genes: WP_055154438.1 or WP_055153022.1 or WP_050641891.1

207. 12-methyl-3-oxo-tetra-decanoyl-ACP:NADP+ oxidoreductase (rxn05376_c0), EC 1.1.1.0
   12-methyl-3-oxo-tetra-decanoyl-ACP + NADPH + H+ <=> NADP + 12-methyl-3-hydroxy-tetra-decanoyl-ACP  (cytosol)
   Genes: WP_055153117.1

208. 12-methyl-3-hydroxy-tetra-decanoyl-ACP hydro-lyase (rxn05377_c0), EC 4.2.1.0
   12-methyl-3-hydroxy-tetra-decanoyl-ACP <=> 12-methyl-trans-tetra-dec-2-enoyl-ACP + H2O  (cytosol)
   Genes: WP_050641841.1

209. Lysophospholipase L2 (2-acylglycerophosphoglycerol, n-C14:1) (rxn08847_c0), EC 3.1.1.5
   2-Acyl-sn-glycero-3-phosphoglycerol tetradec-7-enoyl + H2O => H+ + Glycerophosphoglycerol + tetradecenoate  (cytosol)
   Genes: WP_055154394.1

210. 14-methyl-3-oxo-hexa-decanoyl-ACP:NADP+ oxidoreductase (rxn05380_c0), EC 1.1.1.0
   14-methyl-3-oxo-hexa-decanoyl-ACP + NADPH + H+ <=> 14-methyl-3-hydroxy-hexa-decanoyl-ACP + NADP  (cytosol)
   Genes: WP_055153117.1

211. 1-Deoxy-D-xylulose kinase (rxn08380_c0), EC 2.7.1.-
   1-Deoxy-D-xylulose + ATP => ADP + H+ + 1-deoxy-D-xylulose5-phosphate  (cytosol)
   Genes: WP_055153744.1 or WP_055153809.1 or WP_055154842.1 or WP_050640683.1 or WP_070102375.1 or WP_055153336.1

212. Maltodextrin glucosidase (dextrin) (rxn09989_c0)
   Dextrin + 5 H2O => 6 D-Glucose  (cytosol)
   Genes: WP_055153733.1 or WP_055149836.1 or WP_055153735.1

213. 3-Phospho-D-glyceroyl phosphate phosphohydrolase (rxn01103_c0), EC 3.6.1.7
   H2O + 1,3-Bisphospho-D-glycerate => Phosphate + H+ + 3-Phosphoglycerate  (cytosol)
   Genes: WP_055153619.1

214. 11-methyl-3-oxo-dodecanoyl-ACP:NADP+ oxidoreductase (rxn05397_c0), EC 1.1.1.0
   11-methyl-3-oxo-dodecanoyl-ACP + NADPH + H+ <=> 11-methyl-3-hydroxy-dodecanoyl-ACP + NADP  (cytosol)
   Genes: WP_055153117.1

215. 15-methyl-3-oxo-hexa-decanoyl-ACP:NADP+ oxidoreductase (rxn05405_c0), EC 1.1.1.0
   15-methyl-3-oxo-hexa-decanoyl-ACP + NADPH + H+ <=> 15-methyl-3-hydroxy-hexa-decanoyl-ACP + NADP  (cytosol)
   Genes: WP_055153117.1

216. ATP:D-fructose 6-phosphotransferase (rxn00547_c0), EC 2.7.1.1, 2.7.1.4
   D-Fructose + ATP => ADP + H+ + D-fructose-6-phosphate  (cytosol)
   Genes: WP_050641680.1

217. D-glucose-6-phosphate aldose-ketose-isomerase (rxn00558_c0), EC 5.3.1.9
   D-glucose-6-phosphate <=> D-fructose-6-phosphate  (cytosol)
   Genes: WP_055154403.1

218. Arbutin 6-phosphate glucohydrolase (rxn08025_c0), EC 3.2.1.86
   H2O + Arbutin-6P <=> D-glucose-6-phosphate + Quinol  (cytosol)
   Genes: WP_055153830.1 or WP_050638905.1

219. isoheptadecanoyl-UDP-glucosyltransferase (monoglucosyl) (rxn10283_c0)
   1,2-Diisoheptadecanoyl-sn-glycerol + UDP-glucose <=> Monoglucosyl-1,2 diisoheptadecanoylglycerol + UDP  (cytosol)
   Genes: WP_055154589.1

220. isoheptadecanoyl-UDP-glucosyltransferase (diglucosyl) (rxn10274_c0)
   UDP-glucose + Monoglucosyl-1,2 diisoheptadecanoylglycerol <=> UDP + Diglucosyl-1,2 diisoheptadecanoylglycerol  (cytosol)
   Genes: WP_055154589.1

221. isoheptadecanoyl-lipoteichoic acid synthesis (n=24), linked, unsubstituted (rxn10292_c0), EC 2.7.8.12
   Diglucosyl-1,2 diisoheptadecanoylglycerol + 24 CDPglycerol <=> Isoheptadecanoyllipoteichoic acid (n=24), linked, unsubstituted + 24 CMP + 24 H+  (cytosol)
   Genes: WP_055150964.1

222. 6-phospho-beta-glucosidase (rxn09992_c0)
   H2O + Salicin-6P => D-glucose-6-phosphate + Saligenin  (cytosol)
   Genes: WP_055153830.1 or WP_050638905.1

223. anteisoheptadecanoyl-phosphatidate cytidylyltransferase (rxn10221_c0), EC 2.7.7.41
   1,2-dianteisoheptadecanoyl-sn-glycerol 3-phosphate + CTP => PPi + H+ + CDP-1,2-dianteisoheptadecanoylglycerol  (cytosol)
   Genes: WP_050638663.1

224. 3-hydroxyacyl-[acyl-carrier-protein] dehydratase (n-C18:0) (rxn07979_c0), EC 4.2.1.61
   R-3-Hydroxyoctadecanoyl-acyl-carrierprotein- <=> trans-octadec-2-enoyl-[acyl-carrier protein] + H2O  (cytosol)
   Genes: WP_050641841.1

225. teichuronic acid (n=45), unlinked, GalNAc-GlcA repeated (rxn09996_c0)
   45 UDP-N-acetyl-D-galactosamine + 45 UDPglucuronate <=> teichuronic acid (GlcA + GalNac, 45 repeating unit) + 45 UDP + 45 UMP  (cytosol)
   Genes: WP_070102524.1

226. 3-Oxooctodecanoyl-ACP:malonyl-[acyl-carrier-protein] C-acyltransferase (decarboxylating) (rxn05460_c0), EC 2.3.1.0
   hexadecanoyl-acp + Malonyl-acyl-carrierprotein- => CO2 + ACP + 3-Oxooctodecanoyl-ACP  (cytosol)
   Genes: WP_050641843.1

227. 3-Hydroxyoctodecanoyl-ACP:NADP+ oxidoreductase (rxn05461_c0), EC 1.1.1.0
   3-Oxooctodecanoyl-ACP + NADPH + H+ <=> 3-Hydroxyoctodecanoyl-ACP + NADP  (cytosol)
   Genes: WP_055153117.1 or WP_055149870.1

228. trans-Octodec-2-enoyl-ACP hydro-lyase (rxn05462_c0), EC 4.2.1.0
   3-Hydroxyoctodecanoyl-ACP <=> trans-Octodec-2-enoyl-ACP + H2O  (cytosol)
   Genes: WP_050641841.1

229. 9-methyl-3-oxo-decanoyl-ACP:NADP+ oxidoreductase (rxn05393_c0), EC 1.1.1.0
   9-methyl-3-oxo-decanoyl-ACP + NADPH + H+ <=> 9-methyl-3-hydroxy-decanoyl-ACP + NADP  (cytosol)
   Genes: WP_055153117.1

230. 9-methyl-3-hydroxy-decanoyl-ACP hydro-lyase (rxn05394_c0), EC 4.2.1.0
   9-methyl-3-hydroxy-decanoyl-ACP <=> 9-methyl-trans-dec-2-enoyl-ACP + H2O  (cytosol)
   Genes: WP_050641841.1

231. Lysophospholipase L2 (2-acylglycerophosphoethanolamine, n-C14:1) (rxn08840_c0), EC 3.1.1.5
   2-Acyl-sn-glycero-3-phosphoethanolamine tetradec-7-enoyl + H2O => H+ + Glycerophosphoethanolamine + tetradecenoate  (cytosol)
   Genes: WP_055154394.1

232. ATP:5-dehydro-2-deoxy-D-gluconate 6-phosphotransferase (rxn03932_c0)
   DKH + ATP => ADP + H+ + DKHP  (cytosol)
   Genes: WP_055154600.1

233. FACOAL140(ISO) (rxn05247_c0), EC 6.2.1.3
   fa1 + ATP + CoA => PPi + AMP + fa1coa  (cytosol)
   Genes: WP_055154622.1 or WP_173020107.1 or WP_055153579.1

234. CDP-diacylglycerol synthetase (n-C16:0) (rxn08309_c0), EC 2.7.7.41
   1,2-dihexadecanoyl-sn-glycerol 3-phosphate + CTP => PPi + H+ + CDP-1,2-dihexadecanoylglycerol  (cytosol)
   Genes: WP_050638663.1

235. PPTT (rxn03892_c0), EC 2.5.1.-, 2.5.1.33
   Isopentenyldiphosphate + pendp => PPi + H+ + all-trans-Hexaprenyl diphosphate  (cytosol)
   Genes: WP_050642347.1

236. trans-hexaprenyltranstransferase (rxn03891_c0), EC 2.5.1.-, 2.5.1.30
   Isopentenyldiphosphate + all-trans-Hexaprenyl diphosphate => all-trans-Heptaprenyl diphosphate + PPi + H+  (cytosol)
   Genes: WP_050642347.1

237. rxn12008 (rxn12008_c0), EC 2.5.1.-
   Isopentenyldiphosphate + all-trans-Heptaprenyl diphosphate => Farnesylfarnesylgeraniol + PPi + H+  (cytosol)

238. FACOAL170(ISO) (rxn05252_c0), EC 6.2.1.3
   fa11 + ATP + CoA => PPi + AMP + fa11coa  (cytosol)
   Genes: WP_055154622.1 or WP_173020107.1 or WP_055153579.1

239. Lysophospholipase L1 (2-acylglycerophosphoethanolamine, n-C18:0) (periplasm) (rxn08808_c0), EC 3.1.1.5
   H2O + H+ + L-2-Lysophosphatidylethanolamine => Glycerophosphoethanolamine + ocdca  (cytosol)
   Genes: WP_055154394.1

240. isohexadecanoyl-UDP-glucosyltransferase (monoglucosyl) (rxn10288_c0)
   1,2-Diisohexadecanoyl-sn-glycerol + UDP-glucose <=> UDP + Monoglucosyl-1,2 diisohexadecanoylglycerol  (cytosol)
   Genes: WP_055154589.1

241. isohexadecanoyl-UDP-glucosyltransferase (diglucosyl) (rxn10279_c0)
   Monoglucosyl-1,2 diisohexadecanoylglycerol + UDP-glucose <=> UDP + Diglucosyl-1,2 diisohexadecanoylglycerol  (cytosol)
   Genes: WP_055154589.1

242. isohexadecanoyl-lipoteichoic acid synthesis (n=24), linked, unsubstituted (rxn10297_c0), EC 2.7.8.12
   24 CDPglycerol + Diglucosyl-1,2 diisohexadecanoylglycerol <=> Isohexadecanoyllipoteichoic acid (n=24), linked, unsubstituted + 24 CMP + 24 H+  (cytosol)
   Genes: WP_055150964.1

243. isohexadecanoyl-lipoteichoic acid synthesis (n=24), linked, glucose substituted (rxn10306_c0), EC 2.4.1.52
   24 UDP-glucose + Isohexadecanoyllipoteichoic acid (n=24), linked, unsubstituted <=> Isohexadecanoyllipoteichoic acid (n=24), linked, glucose substituted + 24 UDP  (cytosol)
   Genes: WP_055153138.1

244. palmitoyl-UDP-glucosyltransferase (monoglucosyl) (rxn10280_c0)
   1,2-Diacyl-sn-glycerol dihexadecanoyl + UDP-glucose <=> UDP + Monoglucosyl-1,2 dipalmitoylglycerol  (cytosol)
   Genes: WP_055154589.1

245. palmitoyl-UDP-glucosyltransferase (diglucosyl) (rxn10271_c0)
   Monoglucosyl-1,2 dipalmitoylglycerol + UDP-glucose <=> Diglucosyl-1,2 dipalmitoylglycerol + UDP  (cytosol)
   Genes: WP_055154589.1

246. palmitoyl-lipoteichoic acid synthesis (n=24), linked, unsubstituted (rxn10289_c0), EC 2.7.8.12
   24 CDPglycerol + Diglucosyl-1,2 dipalmitoylglycerol <=> 24 CMP + 24 H+ + Palmitoyllipoteichoic acid (n=24), linked, unsubstituted  (cytosol)
   Genes: WP_055150964.1

247. palmitoyl-lipoteichoic acid synthesis (n=24), linked, glucose substituted (rxn10298_c0), EC 2.4.1.52
   24 UDP-glucose + Palmitoyllipoteichoic acid (n=24), linked, unsubstituted <=> 24 UDP + Palmitoyllipoteichoic acid (n=24), linked, glucose substituted  (cytosol)
   Genes: WP_055153138.1

248. FACOAL150(ISO) (rxn05249_c0), EC 6.2.1.3
   fa3 + ATP + CoA => PPi + AMP + fa3coa  (cytosol)
   Genes: WP_055154622.1 or WP_173020107.1 or WP_055153579.1

249. isopentadecanoyl-phosphatidate cytidylyltransferase (rxn10223_c0), EC 2.7.7.41
   1,2-diisopentadecanoyl-sn-glycerol 3-phosphate + CTP => PPi + H+ + CDP-1,2-diisopentadecanoylglycerol  (cytosol)
   Genes: WP_050638663.1

250. Dihydrolipoamide:NAD+ oxidoreductase (rxn01241_c0), EC 1.8.1.4
   Dihydrolipoamide + NAD <=> Lipoamide + NADH + H+  (cytosol)
   Genes: WP_055155367.1

251. Lysophospholipase L2 (2-acylglycerophosphotidate, n-C14:1) (rxn08819_c0), EC 3.1.1.5
   2-tetradec-7-enoyl-sn-glycerol 3-phosphate + H2O => 2 H+ + Glycerol-3-phosphate + tetradecenoate  (cytosol)
   Genes: WP_055154394.1

252. murein D,D-endopeptidase (murein4px4px4p) (periplasm) (rxn08898_c0)
   three disacharide linked murein units (tetrapeptide crosslinked tetrapeptide (A2pm->D-ala) & tetrapeptide corsslinked tetrapeptide (A2pm->D-ala)) (middle of chain) + H2O <=> three disacharide linked murein units (tetrapeptide crosslinked tetrapeptide (A2pm->D-ala), one uncrosslinked tetrapaptide) (middle of chain)  (cytosol)
   Genes: WP_161793102.1 or WP_055155220.1 or WP_050639483.1 or WP_055152903.1 or WP_055155259.1 or WP_055155004.1 or WP_242857511.1 or WP_055154440.1

253. 6-methyl-3-oxo-heptanoyl-ACP:NADP+ oxidoreductase (rxn05414_c0), EC 1.1.1.0
   6-methyl-3-oxo-heptanoyl-ACP + NADPH + H+ <=> 6-methyl-3-hydroxy-heptanoyl-ACP + NADP  (cytosol)
   Genes: WP_055153117.1

254. 6-phospho-beta-D-glucosyl-(1->4)-D-glucose 6-phosphoglucohydrolase (rxn00608_c0), EC 3.2.1.86
   cellobiose 6-phoshate + H2O => D-Glucose + D-glucose-6-phosphate  (cytosol)
   Genes: WP_055153830.1 or WP_050638905.1

255. Undecaprenyl-diphospho-N-acetylmuramoyl-(N-acetylglucosamine)- (rxn03409_c0), EC 6.3.1.2
   ATP + NH3 + Undecaprenyl-diphospho-N-acetylmuramoyl--N-acetylglucosamine-L-ala-D-glu-meso-2-6-diaminopimeloyl-D-ala-D-ala => Undecaprenyl-diphospho-N-acetylmuramoyl-(N-acetylglucosamine)-L-alanyl-D-glutaminyl-meso-2,6-diaminopimeloyl-D-alanyl-D-alanine + ADP + Phosphate + H+  (cytosol)
   Genes: WP_050641673.1 or WP_050638714.1

256. CDP-glycerol:poly(glycerophosphate) glycerophosphotransferase (rxn10192_c0), EC 2.7.8.12
   N-Acetyl-beta-D-mannosaminyl-1,4-N-acetyl-D- glucosaminyldiphosphoundecaprenol + 45 CDPglycerol <=> 45 CMP + 45 H+ + Prenol-45n teichoic acid  (cytosol)
   Genes: WP_055150964.1

257. Poly(glycerol-phosphate) alpha-glucosyltransferase (rxn10193_c0), EC 2.4.1.52
   Prenol-45n teichoic acid + 45 UDP-glucose <=> 45 UDP + Prenol-45n teichoic acid-glucose substituted  (cytosol)
   Genes: WP_055153138.1

258. isopentadecanoyl-UDP-glucosyltransferase (monoglucosyl) (rxn10286_c0)
   1,2-Diisopentadecanoyl-sn-glycerol + UDP-glucose <=> UDP + Monoglucosyl-1,2 diisopentadecanoylglycerol  (cytosol)
   Genes: WP_055154589.1

259. isopentadecanoyl-UDP-glucosyltransferase (diglucosyl) (rxn10277_c0)
   Monoglucosyl-1,2 diisopentadecanoylglycerol + UDP-glucose <=> Diglucosyl-1,2 diisopentadecanoylglycerol + UDP  (cytosol)
   Genes: WP_055154589.1

260. isopentadecanoyl-lipoteichoic acid synthesis (n=24), linked, unsubstituted (rxn10295_c0), EC 2.7.8.12
   24 CDPglycerol + Diglucosyl-1,2 diisopentadecanoylglycerol <=> Isopentadecanoyllipoteichoic acid (n=24), linked, unsubstituted + 24 CMP + 24 H+  (cytosol)
   Genes: WP_055150964.1

261. 3-hydroxyacyl-[acyl-carrier-protein] dehydratase (n-C14:1) (rxn07977_c0), EC 4.2.1.61
   (R)-3-hydroxy-cis-myristol-7-eoyl-[acyl-carrier protein] <=> trans-3-cis-7-myristoleoyl-[acyl-carrier protein] + H2O  (cytosol)
   Genes: WP_050641841.1

262. 8-methyl-3-oxo-decanoyl-ACP:NADP+ oxidoreductase (rxn05368_c0), EC 1.1.1.0
   8-methyl-3-oxo-decanoyl-ACP + NADPH + H+ <=> 8-methyl-3-hydroxy-decanoyl-ACP + NADP  (cytosol)
   Genes: WP_055153117.1

263. 4-methyl-3-oxo-hexanoyl-ACP:NADP+ oxidoreductase (rxn05360_c0), EC 1.1.1.0
   4-methyl-3-oxo-hexanoyl-ACP + NADPH + H+ <=> 4-methyl-3-hydroxy-hexanoyl-ACP + NADP  (cytosol)
   Genes: WP_055153117.1

264. myristoyl-UDP-glucosyltransferase (monoglucosyl) (rxn10281_c0)
   1,2-Diacyl-sn-glycerol ditetradecanoyl + UDP-glucose <=> UDP + Monoglucosyl-1,2 dimyristoylglycerol  (cytosol)
   Genes: WP_055154589.1

265. myristoyl-UDP-glucosyltransferase (diglucosyl) (rxn10272_c0)
   Monoglucosyl-1,2 dimyristoylglycerol + UDP-glucose <=> UDP + Diglucosyl-1,2 dimyristoylglycerol  (cytosol)
   Genes: WP_055154589.1

266. myristoyl-lipoteichoic acid synthesis (n=24), linked, unsubstituted (rxn10290_c0), EC 2.7.8.12
   Diglucosyl-1,2 dimyristoylglycerol + 24 CDPglycerol <=> 24 CMP + 24 H+ + Myristoyllipoteichoic acid (n=24), linked, unsubstituted  (cytosol)
   Genes: WP_055150964.1

267. myristoyl-lipoteichoic acid synthesis (n=24), linked, glucose substituted (rxn10299_c0), EC 2.4.1.52
   Myristoyllipoteichoic acid (n=24), linked, unsubstituted + 24 UDP-glucose <=> Myristoyllipoteichoic acid (n=24), linked, glucose substituted + 24 UDP  (cytosol)
   Genes: WP_055153138.1

268. isoheptadecanoyl-phosphatidate cytidylyltransferase (rxn10220_c0), EC 2.7.7.41
   1,2-diisoheptadecanoyl-sn-glycerol 3-phosphate + CTP => PPi + H+ + CDP-1,2-diisoheptadecanoylglycerol  (cytosol)
   Genes: WP_050638663.1

269. 10-methyl-3-oxo-dodecanoyl-ACP:NADP+ oxidoreductase (rxn05372_c0), EC 1.1.1.0
   10-methyl-3-oxo-dodecanoyl-ACP + NADPH + H+ <=> 10-methyl-3-hydroxy-dodecanoyl-ACP + NADP  (cytosol)
   Genes: WP_055153117.1

270. 12-methyl-3-oxo-tridecanoyl-ACP:NADP+ oxidoreductase (rxn05426_c0), EC 1.1.1.0
   12-methyl-3-oxo-tridecanoyl-ACP + NADPH + H+ <=> 12-methyl-3-hydroxy-tridecanoyl-ACP + NADP  (cytosol)
   Genes: WP_055153117.1

271. polyphosphate kinase (rxn00104_c0), EC 2.7.4.1
   ATP + PPi + H+ <=> ADP + Triphosphate  (cytosol)
   Genes: WP_050642808.1

272. adenylate kinase (Inorganic triphosphate) (rxn10052_c0)
   AMP + Triphosphate <=> ADP + PPi  (cytosol)
   Genes: MWG26_RS03470 [WP_025654681.1]

273. rxn42230_c0, EC 2.5.1.17
   Reduced-Flavoproteins + 2 Cbi(II) + 2 ATP <=> Oxidized-Flavoproteins + 3 H+ + 2 Triphosphate + 2 Adenosyl cobinamide  (cytosol)
   Genes: WP_055151617.1 or WP_055155025.1

274. (S)-2-Aceto-2-hydroxybutanoate pyruvate-lyase (carboxylating) (rxn03194_c0), EC 2.2.1.6
   2-Oxobutyrate + 2-Hydroxyethyl-ThPP <=> TPP + 2-Aceto-2-hydroxybutanoate  (cytosol)
   Genes: (WP_050642799.1 or ilvN [WP_025655305.1]) and (WP_242857581.1 or WP_055153119.1 or WP_055155005.1 or WP_050641372.1 or WP_050642233.1)

275. rxn04132 (rxn04132_c0)
   5-Hydroxyisourate + H2O => CO2 + H+ + (R)-Allantoin  (cytosol)

276. rxn04133 (rxn04133_c0)
   H2O + 5-Hydroxyisourate => CO2 + H+ + Allantoin  (cytosol)

277. RXN-13329 (rxn23589_c0)
   NH3 + Glyoxalate => H2O + Iminoglycine  (cytosol)

278. O-Succinylbenzoyl-CoA 1,4-dihydroxy-2-naphthoate-lyase (rxn02898_c0), EC 4.1.3.36
   Succinylbenzoyl-CoA => CoA + 1-4-Dihydroxy-2-naphthoate  (cytosol)

279. biotin synthase (rxn00796_c0)
   2 S + Dethiobiotin => H+ + BIOT + H2S  (cytosol)

280. TECA4S (rxn10197_c0)
   H2O + 30 UDP-glucose + 30 UDP-N-acetyl-D-galactosamine => 30 UDP + 30 H+ + 30 UMP + tcam  (cytosol)

281. NCAIR synthetase and NCAIR mutase (rxn05229_c0)
   ATP + H2CO3 + AIR => ADP + Phosphate + H+ + 5'-Phosphoribosyl-4-carboxy-5-aminoimidazole  (cytosol)

282. diacylglycerol kinase (n-C18:0) (rxn08299_c0), EC 2.7.1.107
   ATP + 1,2-Diacyl-sn-glycerol dioctadecanoyl => ADP + 1,2-dioctadecanoyl-sn-glycerol 3-phosphate  (cytosol)

283. CDP-diacylglycerol synthetase (n-C18:0) (rxn08311_c0), EC 2.7.7.41
   1,2-dioctadecanoyl-sn-glycerol 3-phosphate + CTP => CDP-1,2-dioctadecanoylglycerol + PPi + H+  (cytosol)
   Genes: WP_050638663.1

284. Adenosine 3',5'-bisphosphate 3'-phosphohydrolase (rxn00137_c0), EC 3.1.3.7
   H2O + Adenosine 3-5-bisphosphate => Phosphate + AMP  (cytosol)

285. CYSTATHIONASE-RXN (rxn19346_c0)
   H2O + (2R)-2-azaniumyl-4-{[(2R)-2-azaniumyl-2-carboxylatoethyl]sulfanyl}butanoate => L-Cysteine + L-Homoserine  (cytosol)

286. trehalose 6-phosphate:phosphate b-D-glucosyltransferase (rxn15550_c0), EC 2.4.1.216
   Phosphate + Trehalose 6-phosphate => 6-O-phosphonato-alpha-D-glucopyranose + beta-D-Glucose 1-phosphate  (cytosol)

287. D-glucose-6-phosphate:NADP+ 1-oxidoreductase (rxn15072_c0), EC 1.1.1.49
   NADP + 6-O-phosphonato-alpha-D-glucopyranose => NADPH + H+ + 6-phospho-D-glucono-1-5-lactone  (cytosol)

288. RXN-7678 (rxn30917_c0)
   Chlorophyll b + NADP => 7(1)-Hydroxychlorophyll a + NADPH + O2  (cytosol)

289. biotin-carboxyl-carrier-protein:carbon-dioxide ligase (ADP-forming) (rxn06672_c0), EC 6.3.4.14
   H2CO3 + Holo-[carboxylase] + ATP => Carboxybiotin-carboxyl-carrier protein + ADP + Phosphate + H+  (cytosol)
   Genes: WP_055149873.1 and WP_050642072.1 and WP_055149876.1

290. Acetyl-CoA:carbon-dioxide ligase (ADP-forming) (rxn06673_c0), EC 6.4.1.2
   Acetyl-CoA + Carboxybiotin-carboxyl-carrier protein => Malonyl-CoA + Holo-[carboxylase]  (cytosol)
   Genes: WP_050642364.1 and (WP_050642364.1 or WP_055150099.1)